Pathway: Sulfur metabolism - Psychrobacter sp. AntiMn-1
KEGG pathway psya00920
Organism: Psychrobacter sp. AntiMn-1 (Prokaryotes > Bacteria > other Gammaproteobacteria > Psychrobacter)
Derived from the reference map by orthology, which does not show that the pathway is active here.
Class: Metabolism > Energy metabolism

Dimethylsulfoniopropionate (DMSP) degradation, demethylation pathway, DMSP => methanethiol (module M00990, partly present)
1) S,S-Dimethyl-beta-propiothetin => 3-(Methylthio)propanoate. Reaction R10333. No gene is listed for this step.
2) 3-(Methylthio)propanoate => 3-(Methylthio)propanoyl-CoA. ATP + 3-(Methylthio)propanoate + CoA <=> AMP + Diphosphate + 3-(Methylthio)propanoyl-CoA (R10820, EC 6.2.1.44). Catalysed by 3-(methylthio)propionyl---CoA ligase: AOT82_642, AOT82_2793, AOT82_1588.
3) 3-(Methylthio)propanoyl-CoA => 3-(Methylthio)acryloyl-CoA. 3-(Methylthio)propanoyl-CoA + Acceptor <=> 3-(Methylthio)acryloyl-CoA + Reduced acceptor (R11130, EC 1.3.99.41). Catalysed by 3-(methylsulfanyl)propanoyl-CoA dehydrogenase: AOT82_510, AOT82_1643, AOT82_512.
4) 3-(Methylthio)acryloyl-CoA => Methanethiol + Acetaldehyde. Reaction R10936. No gene is listed for this step.

Further reactions
  Sulfate <=> Adenylyl sulfate. ATP + Sulfate <=> Diphosphate + Adenylyl sulfate (R00529, EC 2.7.7.4). Catalysed by sulfate adenylyltransferase: AOT82_444.
  3'-Phosphoadenylyl sulfate => Sulfite. Thioredoxin + 3'-Phosphoadenylyl sulfate <=> Thioredoxin disulfide + Sulfite + Adenosine 3',5'-bisphosphate (R02021, EC 1.8.4.8). Catalysed by phosphoadenosine phosphosulfate reductase: AOT82_447.
  Sulfite <=> Hydrogen sulfide. Hydrogen sulfide + 3 NADP+ + 3 H2O <=> Sulfite + 3 NADPH + 3 H+ (R00858, EC 1.8.1.2). Catalysed by sulfite reductase (NADPH) hemoprotein beta-component: AOT82_445.
  L-Serine => O-Acetyl-L-serine. L-Serine + Acetyl-CoA <=> O-Acetyl-L-serine + CoA (R00586, EC 2.3.1.30). Catalysed by serine O-acetyltransferase: AOT82_305.
  O-Succinyl-L-homoserine + Hydrogen sulfide => Succinate + L-Homocysteine. O-Succinyl-L-homoserine + Hydrogen sulfide <=> L-Homocysteine + Succinate (R01288, EC 2.5.1.-). Catalysed by O-succinylhomoserine sulfhydrylase: AOT82_822.
  L-Homoserine => O-Succinyl-L-homoserine. Succinyl-CoA + L-Homoserine <=> CoA + O-Succinyl-L-homoserine (R01777, EC 2.3.1.46). Catalysed by homoserine O-acetyltransferase/O-succinyltransferase: AOT82_1329.

Other genes on the map
  AOT82_441: sulfate transporter subunit [K02048]
  AOT82_442: periplasmic sulfate binding protein [K23163]
  AOT82_440: sulfate transport system permease protein CysT [K02046]
  AOT82_439: sulfate/thiosulfate transporter permease subunit [K02047]
  AOT82_438: sulfate/thiosulfate transporter subunit [K02045; EC 7.3.2.3]
